One subsystem of Path2Models BMID000000140538, a genome-scale metabolic model of Pediococcus pentosaceus (strain ATCC 25745 / 183-1w): 2 reactions and 1 gene.
The model assigns no subsystems; reactions are grouped by the KEGG pathway of their KEGG reaction, so a group may be only a fragment of its pathway. Arrows are two-way because the pipeline did not curate directions.

1. L-Phenylalanine:2-oxoglutarate aminotransferase, EC 2.6.1.1, 2.6.1.24, 2.6.1.42, 2.6.1.5, 2.6.1.57, 2.6.1.58, 2.6.1.60, 2.6.1.7, 2.6.1.9
   2-oxoglutarate + L-phenylalanine ⇌ keto-phenylpyruvate + L-glutamate  (intracellular)
   Genes: MetaCyc_GI4Y_131_MONOMER

2. L-tyrosine:2-oxoglutarate aminotransferase, EC 2.6.1.1, 2.6.1.5, 2.6.1.57, 2.6.1.9
   2-oxoglutarate + L-tyrosine zwitterion ⇌ 3-(4-hydroxyphenyl)pyruvate + L-glutamate  (intracellular)

Subsystem: Phenylalanine, tyrosine and tryptophan biosynthesis